Pathway: Fatty acid metabolism - Anas platyrhynchos (mallard) (part 1 of 2)
KEGG pathway apla01212
Organism: Anas platyrhynchos (mallard) (Eukaryotes > Animals > Birds > Anseriformes)
Genes are placed on KEGG's reference pathway by orthology. The organism may not use every step.
Class: Pathway map

[Fatty acid biosynthesis, elongation (module M00083, complete in this genome)]
1. Acetyl-[acyl-carrier protein] + Malonyl-[acyl-carrier protein] => Acetoacetyl-[acp]. Acetyl-[acyl-carrier protein] + Malonyl-[acyl-carrier protein] <=> Acetoacetyl-[acp] + CO2 + Acyl-carrier protein (R04355, EC 2.3.1.179, 2.3.1.85). Catalysed by fatty acid synthase, animal type: FASN (101796973); 3-oxoacyl-[acyl-carrier-protein] synthase II: OXSM (101794273).
2. Acetoacetyl-[acp] => (3R)-3-Hydroxybutanoyl-[acyl-carrier protein]. (3R)-3-Hydroxybutanoyl-[acyl-carrier protein] + NADP+ <=> Acetoacetyl-[acp] + NADPH + H+ (R04533, EC 2.3.1.85, 1.1.1.-). Catalysed by fatty acid synthase, animal type: FASN; carbonyl reductase 4 / 3-oxoacyl-[acyl-carrier protein] reductase beta subunit: CBR4 (101804632).
3. (3R)-3-Hydroxybutanoyl-[acyl-carrier protein] => But-2-enoyl-[acyl-carrier protein]. (3R)-3-Hydroxybutanoyl-[acyl-carrier protein] <=> But-2-enoyl-[acyl-carrier protein] + H2O (R04428, EC 2.3.1.85, 4.2.1.-). Catalysed by fatty acid synthase, animal type: FASN; 3-hydroxyacyl-thioester dehydratase, animal type: HTD2 (101790049).
4. But-2-enoyl-[acyl-carrier protein] => Butyryl-[acp]. Butyryl-[acp] + NADP+ <=> But-2-enoyl-[acyl-carrier protein] + NADPH + H+ (R04430, EC 2.3.1.85, 1.3.1.-). Catalysed by fatty acid synthase, animal type: FASN; mitochondrial enoyl-[acyl-carrier protein] reductase / trans-2-enoyl-CoA reductase: MECR (101794596).
5. Butyryl-[acp] + Malonyl-[acyl-carrier protein] => 3-Oxohexanoyl-[acp]. Butyryl-[acp] + Malonyl-[acyl-carrier protein] <=> 3-Oxohexanoyl-[acp] + CO2 + Acyl-carrier protein (R04952, EC 2.3.1.179, 2.3.1.85). Catalysed by fatty acid synthase, animal type: FASN; 3-oxoacyl-[acyl-carrier-protein] synthase II: OXSM.
6. 3-Oxohexanoyl-[acp] => (3R)-3-Hydroxyhexanoyl-[acyl-carrier protein]. (3R)-3-Hydroxyhexanoyl-[acyl-carrier protein] + NADP+ <=> 3-Oxohexanoyl-[acp] + NADPH + H+ (R04953, EC 2.3.1.85, 1.1.1.-). Catalysed by fatty acid synthase, animal type: FASN; carbonyl reductase 4 / 3-oxoacyl-[acyl-carrier protein] reductase beta subunit: CBR4.
7. (3R)-3-Hydroxyhexanoyl-[acyl-carrier protein] => trans-Hex-2-enoyl-[acp]. (3R)-3-Hydroxyhexanoyl-[acyl-carrier protein] <=> trans-Hex-2-enoyl-[acp] + H2O (R04954, EC 2.3.1.85, 4.2.1.-). Catalysed by fatty acid synthase, animal type: FASN; 3-hydroxyacyl-thioester dehydratase, animal type: HTD2.
8. trans-Hex-2-enoyl-[acp] => Hexanoyl-[acp]. Hexanoyl-[acp] + NADP+ <=> trans-Hex-2-enoyl-[acp] + NADPH + H+ (R04956, EC 2.3.1.85, 1.3.1.-). Catalysed by fatty acid synthase, animal type: FASN; mitochondrial enoyl-[acyl-carrier protein] reductase / trans-2-enoyl-CoA reductase: MECR.
9. Hexanoyl-[acp] + Malonyl-[acyl-carrier protein] => 3-Oxooctanoyl-[acp]. Hexanoyl-[acp] + Malonyl-[acyl-carrier protein] <=> 3-Oxooctanoyl-[acp] + CO2 + Acyl-carrier protein (R04957, EC 2.3.1.179, 2.3.1.85). Catalysed by fatty acid synthase, animal type: FASN; 3-oxoacyl-[acyl-carrier-protein] synthase II: OXSM.
10. 3-Oxooctanoyl-[acp] => (3R)-3-Hydroxyoctanoyl-[acyl-carrier protein]. (3R)-3-Hydroxyoctanoyl-[acyl-carrier protein] + NADP+ <=> 3-Oxooctanoyl-[acp] + NADPH + H+ (R04536, EC 2.3.1.85, 1.1.1.-). Catalysed by fatty acid synthase, animal type: FASN; carbonyl reductase 4 / 3-oxoacyl-[acyl-carrier protein] reductase beta subunit: CBR4.
11. (3R)-3-Hydroxyoctanoyl-[acyl-carrier protein] => trans-Oct-2-enoyl-[acp]. (3R)-3-Hydroxyoctanoyl-[acyl-carrier protein] <=> trans-Oct-2-enoyl-[acp] + H2O (R04537, EC 2.3.1.85, 4.2.1.-). Catalysed by fatty acid synthase, animal type: FASN; 3-hydroxyacyl-thioester dehydratase, animal type: HTD2.
12. trans-Oct-2-enoyl-[acp] => Octanoyl-[acp]. Octanoyl-[acp] + NADP+ <=> trans-Oct-2-enoyl-[acp] + NADPH + H+ (R04959, EC 2.3.1.85, 1.3.1.-). Catalysed by fatty acid synthase, animal type: FASN; mitochondrial enoyl-[acyl-carrier protein] reductase / trans-2-enoyl-CoA reductase: MECR.
13. Octanoyl-[acp] + Malonyl-[acyl-carrier protein] => 3-Oxodecanoyl-[acp]. Octanoyl-[acp] + Malonyl-[acyl-carrier protein] <=> 3-Oxodecanoyl-[acp] + CO2 + Acyl-carrier protein (R04960, EC 2.3.1.179, 2.3.1.85). Catalysed by fatty acid synthase, animal type: FASN; 3-oxoacyl-[acyl-carrier-protein] synthase II: OXSM.
14. 3-Oxodecanoyl-[acp] => (3R)-3-Hydroxydecanoyl-[acyl-carrier protein]. (3R)-3-Hydroxydecanoyl-[acyl-carrier protein] + NADP+ <=> 3-Oxodecanoyl-[acp] + NADPH (R04534, EC 2.3.1.85, 1.1.1.-). Catalysed by fatty acid synthase, animal type: FASN; carbonyl reductase 4 / 3-oxoacyl-[acyl-carrier protein] reductase beta subunit: CBR4.
15. (3R)-3-Hydroxydecanoyl-[acyl-carrier protein] => trans-Dec-2-enoyl-[acp]. (3R)-3-Hydroxydecanoyl-[acyl-carrier protein] <=> trans-Dec-2-enoyl-[acp] + H2O (R04535, EC 2.3.1.85, 4.2.1.-). Catalysed by fatty acid synthase, animal type: FASN; 3-hydroxyacyl-thioester dehydratase, animal type: HTD2.
16. trans-Dec-2-enoyl-[acp] => Decanoyl-[acp]. Decanoyl-[acp] + NADP+ <=> trans-Dec-2-enoyl-[acp] + NADPH + H+ (R04962, EC 2.3.1.85, 1.3.1.-). Catalysed by fatty acid synthase, animal type: FASN; mitochondrial enoyl-[acyl-carrier protein] reductase / trans-2-enoyl-CoA reductase: MECR.
17. Decanoyl-[acp] + Malonyl-[acyl-carrier protein] => 3-Oxododecanoyl-[acp]. Decanoyl-[acp] + Malonyl-[acyl-carrier protein] <=> 3-Oxododecanoyl-[acp] + CO2 + Acyl-carrier protein (R04963, EC 2.3.1.179, 2.3.1.85). Catalysed by fatty acid synthase, animal type: FASN; 3-oxoacyl-[acyl-carrier-protein] synthase II: OXSM.
18. 3-Oxododecanoyl-[acp] => (3R)-3-Hydroxydodecanoyl-[acyl-carrier protein]. (3R)-3-Hydroxydodecanoyl-[acyl-carrier protein] + NADP+ <=> 3-Oxododecanoyl-[acp] + NADPH + H+ (R04964, EC 2.3.1.85, 1.1.1.-). Catalysed by fatty acid synthase, animal type: FASN; carbonyl reductase 4 / 3-oxoacyl-[acyl-carrier protein] reductase beta subunit: CBR4.
19. (3R)-3-Hydroxydodecanoyl-[acyl-carrier protein] => trans-Dodec-2-enoyl-[acp]. (3R)-3-Hydroxydodecanoyl-[acyl-carrier protein] <=> trans-Dodec-2-enoyl-[acp] + H2O (R04965, EC 2.3.1.85, 4.2.1.-). Catalysed by fatty acid synthase, animal type: FASN; 3-hydroxyacyl-thioester dehydratase, animal type: HTD2.
20. trans-Dodec-2-enoyl-[acp] => Dodecanoyl-[acyl-carrier protein]. Dodecanoyl-[acyl-carrier protein] + NADP+ <=> trans-Dodec-2-enoyl-[acp] + NADPH + H+ (R04725, EC 2.3.1.85, 1.3.1.-). Catalysed by fatty acid synthase, animal type: FASN; mitochondrial enoyl-[acyl-carrier protein] reductase / trans-2-enoyl-CoA reductase: MECR.
21. Dodecanoyl-[acyl-carrier protein] + Malonyl-[acyl-carrier protein] => 3-Oxotetradecanoyl-[acp]. Dodecanoyl-[acyl-carrier protein] + Malonyl-[acyl-carrier protein] <=> 3-Oxotetradecanoyl-[acp] + CO2 + Acyl-carrier protein (R04726, EC 2.3.1.179, 2.3.1.85). Catalysed by fatty acid synthase, animal type: FASN; 3-oxoacyl-[acyl-carrier-protein] synthase II: OXSM.
22. 3-Oxotetradecanoyl-[acp] => (3R)-3-Hydroxytetradecanoyl-[acyl-carrier protein]. (3R)-3-Hydroxytetradecanoyl-[acyl-carrier protein] + NADP+ <=> 3-Oxotetradecanoyl-[acp] + NADPH + H+ (R04566, EC 2.3.1.85, 1.1.1.-). Catalysed by fatty acid synthase, animal type: FASN; carbonyl reductase 4 / 3-oxoacyl-[acyl-carrier protein] reductase beta subunit: CBR4.
23. (3R)-3-Hydroxytetradecanoyl-[acyl-carrier protein] => trans-Tetradec-2-enoyl-[acp]. (3R)-3-Hydroxytetradecanoyl-[acyl-carrier protein] <=> trans-Tetradec-2-enoyl-[acp] + H2O (R04568, EC 2.3.1.85, 4.2.1.-). Catalysed by fatty acid synthase, animal type: FASN; 3-hydroxyacyl-thioester dehydratase, animal type: HTD2.
24. trans-Tetradec-2-enoyl-[acp] => Tetradecanoyl-[acp]. Tetradecanoyl-[acp] + NADP+ <=> trans-Tetradec-2-enoyl-[acp] + NADPH + H+ (R04967, EC 2.3.1.85, 1.3.1.-). Catalysed by fatty acid synthase, animal type: FASN; mitochondrial enoyl-[acyl-carrier protein] reductase / trans-2-enoyl-CoA reductase: MECR.
25. Tetradecanoyl-[acp] + Malonyl-[acyl-carrier protein] => 3-Oxohexadecanoyl-[acp]. Tetradecanoyl-[acp] + Malonyl-[acyl-carrier protein] <=> 3-Oxohexadecanoyl-[acp] + CO2 + Acyl-carrier protein (R04968, EC 2.3.1.179, 2.3.1.85). Catalysed by fatty acid synthase, animal type: FASN; 3-oxoacyl-[acyl-carrier-protein] synthase II: OXSM.
26. 3-Oxohexadecanoyl-[acp] => (3R)-3-Hydroxypalmitoyl-[acyl-carrier protein]. (3R)-3-Hydroxypalmitoyl-[acyl-carrier protein] + NADP+ <=> 3-Oxohexadecanoyl-[acp] + NADPH + H+ (R04543, EC 2.3.1.85, 1.1.1.-). Catalysed by fatty acid synthase, animal type: FASN; carbonyl reductase 4 / 3-oxoacyl-[acyl-carrier protein] reductase beta subunit: CBR4.
27. (3R)-3-Hydroxypalmitoyl-[acyl-carrier protein] => trans-Hexadec-2-enoyl-[acp]. (3R)-3-Hydroxypalmitoyl-[acyl-carrier protein] <=> trans-Hexadec-2-enoyl-[acp] + H2O (R04544, EC 2.3.1.85, 4.2.1.-). Catalysed by fatty acid synthase, animal type: FASN; 3-hydroxyacyl-thioester dehydratase, animal type: HTD2.
28. trans-Hexadec-2-enoyl-[acp] => Hexadecanoyl-[acp]. Hexadecanoyl-[acp] + NADP+ <=> trans-Hexadec-2-enoyl-[acp] + NADPH + H+ (R04970, EC 2.3.1.85, 1.3.1.-). Catalysed by fatty acid synthase, animal type: FASN; mitochondrial enoyl-[acyl-carrier protein] reductase / trans-2-enoyl-CoA reductase: MECR.

[beta-Oxidation (module M00087, complete in this genome)]
1. Palmitoyl-CoA => trans-Hexadec-2-enoyl-CoA. Palmitoyl-CoA + FAD <=> trans-Hexadec-2-enoyl-CoA + FADH2 (R01279, EC 1.3.3.6, 1.3.8.7, 1.3.8.8). Catalysed by acyl-CoA oxidase: ACOX1 (101800606), ACOX3 (101800622); acyl-CoA dehydrogenase: ACADM (119714639); long-chain-acyl-CoA dehydrogenase: ACADL (101801335).
2. trans-Hexadec-2-enoyl-CoA <=> (S)-3-Hydroxyhexadecanoyl-CoA. (S)-3-Hydroxyhexadecanoyl-CoA <=> trans-Hexadec-2-enoyl-CoA + H2O (R04738, EC 4.2.1.17). Catalysed by enoyl-CoA hydratase: ECHS1 (101801447); enoyl-CoA hydratase / 3-hydroxyacyl-CoA dehydrogenase / 3,2-trans-enoyl-CoA isomerase: EHHADH (101795970); enoyl-CoA hydratase / long-chain 3-hydroxyacyl-CoA dehydrogenase: HADHA (101799809).
3. (S)-3-Hydroxyhexadecanoyl-CoA <=> 3-Oxopalmitoyl-CoA. (S)-3-Hydroxyhexadecanoyl-CoA + NAD+ <=> 3-Oxopalmitoyl-CoA + NADH + H+ (R04737, EC 1.1.1.211, 1.1.1.35). Catalysed by 3-hydroxyacyl-CoA dehydrogenase: HADH (101795779); enoyl-CoA hydratase / 3-hydroxyacyl-CoA dehydrogenase / 3,2-trans-enoyl-CoA isomerase: EHHADH; enoyl-CoA hydratase / long-chain 3-hydroxyacyl-CoA dehydrogenase: HADHA.
4. 3-Oxopalmitoyl-CoA <=> Tetradecanoyl-CoA + Acetyl-CoA. Tetradecanoyl-CoA + Acetyl-CoA <=> CoA + 3-Oxopalmitoyl-CoA (R03991, EC 2.3.1.16). Catalysed by acetyl-CoA acyltransferase 2: ACAA2 (101791052); acetyl-CoA acyltransferase: HADHB (101799509); acetyl-CoA acyltransferase 1: ACAA1 (101797981).
5. Tetradecanoyl-CoA => trans-Tetradec-2-enoyl-CoA. Tetradecanoyl-CoA + FAD <=> trans-Tetradec-2-enoyl-CoA + FADH2 (R03990, EC 1.3.3.6, 1.3.8.7, 1.3.8.8). Catalysed by acyl-CoA oxidase: ACOX1, ACOX3; acyl-CoA dehydrogenase: ACADM; long-chain-acyl-CoA dehydrogenase: ACADL.
6. trans-Tetradec-2-enoyl-CoA <=> (S)-3-Hydroxytetradecanoyl-CoA. (S)-3-Hydroxytetradecanoyl-CoA <=> trans-Tetradec-2-enoyl-CoA + H2O (R04740, EC 4.2.1.17). Catalysed by enoyl-CoA hydratase: ECHS1; enoyl-CoA hydratase / 3-hydroxyacyl-CoA dehydrogenase / 3,2-trans-enoyl-CoA isomerase: EHHADH; enoyl-CoA hydratase / long-chain 3-hydroxyacyl-CoA dehydrogenase: HADHA.
7. (S)-3-Hydroxytetradecanoyl-CoA <=> 3-Oxotetradecanoyl-CoA. (S)-3-Hydroxytetradecanoyl-CoA + NAD+ <=> 3-Oxotetradecanoyl-CoA + NADH (R04739, EC 1.1.1.211, 1.1.1.35). Catalysed by 3-hydroxyacyl-CoA dehydrogenase: HADH; enoyl-CoA hydratase / 3-hydroxyacyl-CoA dehydrogenase / 3,2-trans-enoyl-CoA isomerase: EHHADH; enoyl-CoA hydratase / long-chain 3-hydroxyacyl-CoA dehydrogenase: HADHA.
8. 3-Oxotetradecanoyl-CoA <=> Lauroyl-CoA + Acetyl-CoA. Lauroyl-CoA + Acetyl-CoA <=> CoA + 3-Oxotetradecanoyl-CoA (R03858, EC 2.3.1.16). Catalysed by acetyl-CoA acyltransferase 2: ACAA2; acetyl-CoA acyltransferase: HADHB; acetyl-CoA acyltransferase 1: ACAA1.
9. Lauroyl-CoA => 2-trans-Dodecenoyl-CoA. Lauroyl-CoA + FAD <=> 2-trans-Dodecenoyl-CoA + FADH2 (R03857, EC 1.3.3.6, 1.3.8.7, 1.3.8.8). Catalysed by acyl-CoA oxidase: ACOX1, ACOX3; acyl-CoA dehydrogenase: ACADM; long-chain-acyl-CoA dehydrogenase: ACADL.
10. 2-trans-Dodecenoyl-CoA <=> (S)-3-Hydroxydodecanoyl-CoA. (S)-3-Hydroxydodecanoyl-CoA <=> 2-trans-Dodecenoyl-CoA + H2O (R04170, EC 4.2.1.17). Catalysed by enoyl-CoA hydratase: ECHS1; enoyl-CoA hydratase / 3-hydroxyacyl-CoA dehydrogenase / 3,2-trans-enoyl-CoA isomerase: EHHADH; enoyl-CoA hydratase / long-chain 3-hydroxyacyl-CoA dehydrogenase: HADHA.
11. (S)-3-Hydroxydodecanoyl-CoA <=> 3-Oxododecanoyl-CoA. (S)-3-Hydroxydodecanoyl-CoA + NAD+ <=> 3-Oxododecanoyl-CoA + NADH + H+ (R04741, EC 1.1.1.211, 1.1.1.35). Catalysed by 3-hydroxyacyl-CoA dehydrogenase: HADH; enoyl-CoA hydratase / 3-hydroxyacyl-CoA dehydrogenase / 3,2-trans-enoyl-CoA isomerase: EHHADH; enoyl-CoA hydratase / long-chain 3-hydroxyacyl-CoA dehydrogenase: HADHA.
12. 3-Oxododecanoyl-CoA <=> Decanoyl-CoA + Acetyl-CoA. Decanoyl-CoA + Acetyl-CoA <=> CoA + 3-Oxododecanoyl-CoA (R04742, EC 2.3.1.16). Catalysed by acetyl-CoA acyltransferase 2: ACAA2; acetyl-CoA acyltransferase: HADHB; acetyl-CoA acyltransferase 1: ACAA1.
13. Decanoyl-CoA => trans-Dec-2-enoyl-CoA. Decanoyl-CoA + FAD <=> trans-Dec-2-enoyl-CoA + FADH2 (R04754, EC 1.3.3.6, 1.3.8.7, 1.3.8.8). Catalysed by acyl-CoA oxidase: ACOX1, ACOX3; acyl-CoA dehydrogenase: ACADM; long-chain-acyl-CoA dehydrogenase: ACADL.
14. trans-Dec-2-enoyl-CoA <=> (S)-Hydroxydecanoyl-CoA. (S)-Hydroxydecanoyl-CoA <=> trans-Dec-2-enoyl-CoA + H2O (R04744, EC 4.2.1.17). Catalysed by enoyl-CoA hydratase: ECHS1; enoyl-CoA hydratase / 3-hydroxyacyl-CoA dehydrogenase / 3,2-trans-enoyl-CoA isomerase: EHHADH; enoyl-CoA hydratase / long-chain 3-hydroxyacyl-CoA dehydrogenase: HADHA.
15. (S)-Hydroxydecanoyl-CoA <=> 3-Oxodecanoyl-CoA. (S)-Hydroxydecanoyl-CoA + NAD+ <=> 3-Oxodecanoyl-CoA + NADH + H+ (R04743, EC 1.1.1.211, 1.1.1.35). Catalysed by 3-hydroxyacyl-CoA dehydrogenase: HADH; enoyl-CoA hydratase / 3-hydroxyacyl-CoA dehydrogenase / 3,2-trans-enoyl-CoA isomerase: EHHADH; enoyl-CoA hydratase / long-chain 3-hydroxyacyl-CoA dehydrogenase: HADHA.
16. 3-Oxodecanoyl-CoA <=> Octanoyl-CoA + Acetyl-CoA. Octanoyl-CoA + Acetyl-CoA <=> CoA + 3-Oxodecanoyl-CoA (R03778, EC 2.3.1.16). Catalysed by acetyl-CoA acyltransferase 2: ACAA2; acetyl-CoA acyltransferase: HADHB; acetyl-CoA acyltransferase 1: ACAA1.
17. Octanoyl-CoA => trans-Oct-2-enoyl-CoA. Octanoyl-CoA + FAD <=> trans-Oct-2-enoyl-CoA + FADH2 (R03777, EC 1.3.3.6, 1.3.8.7, 1.3.8.8). Catalysed by acyl-CoA oxidase: ACOX1, ACOX3; acyl-CoA dehydrogenase: ACADM; long-chain-acyl-CoA dehydrogenase: ACADL.
18. trans-Oct-2-enoyl-CoA <=> (S)-3-Hydroxyoctanoyl-CoA. (S)-3-Hydroxyoctanoyl-CoA <=> trans-Oct-2-enoyl-CoA + H2O (R04746, EC 4.2.1.17). Catalysed by enoyl-CoA hydratase: ECHS1; enoyl-CoA hydratase / 3-hydroxyacyl-CoA dehydrogenase / 3,2-trans-enoyl-CoA isomerase: EHHADH; enoyl-CoA hydratase / long-chain 3-hydroxyacyl-CoA dehydrogenase: HADHA.
19. (S)-3-Hydroxyoctanoyl-CoA <=> 3-Oxooctanoyl-CoA. (S)-3-Hydroxyoctanoyl-CoA + NAD+ <=> 3-Oxooctanoyl-CoA + NADH + H+ (R04745, EC 1.1.1.211, 1.1.1.35). Catalysed by 3-hydroxyacyl-CoA dehydrogenase: HADH; enoyl-CoA hydratase / 3-hydroxyacyl-CoA dehydrogenase / 3,2-trans-enoyl-CoA isomerase: EHHADH; enoyl-CoA hydratase / long-chain 3-hydroxyacyl-CoA dehydrogenase: HADHA.
20. 3-Oxooctanoyl-CoA <=> Hexanoyl-CoA + Acetyl-CoA. Hexanoyl-CoA + Acetyl-CoA <=> CoA + 3-Oxooctanoyl-CoA (R04747, EC 2.3.1.16). Catalysed by acetyl-CoA acyltransferase 2: ACAA2; acetyl-CoA acyltransferase: HADHB; acetyl-CoA acyltransferase 1: ACAA1.
21. Hexanoyl-CoA => trans-Hex-2-enoyl-CoA. Hexanoyl-CoA + FAD <=> trans-Hex-2-enoyl-CoA + FADH2 (R04751, EC 1.3.3.6, 1.3.8.1, 1.3.8.5, 1.3.8.7, 1.3.8.8). Catalysed by acyl-CoA oxidase: ACOX1, ACOX3; butyryl-CoA dehydrogenase: ACADS (101801937); acyl-CoA dehydrogenase: ACADM; long-chain-acyl-CoA dehydrogenase: ACADL; short-chain 2-methylacyl-CoA dehydrogenase: ACADSB (101793844).
22. trans-Hex-2-enoyl-CoA <=> (S)-Hydroxyhexanoyl-CoA. (S)-Hydroxyhexanoyl-CoA <=> trans-Hex-2-enoyl-CoA + H2O (R04749, EC 4.2.1.17). Catalysed by enoyl-CoA hydratase: ECHS1; enoyl-CoA hydratase / 3-hydroxyacyl-CoA dehydrogenase / 3,2-trans-enoyl-CoA isomerase: EHHADH; enoyl-CoA hydratase / long-chain 3-hydroxyacyl-CoA dehydrogenase: HADHA.
23. (S)-Hydroxyhexanoyl-CoA <=> 3-Oxohexanoyl-CoA. (S)-Hydroxyhexanoyl-CoA + NAD+ <=> 3-Oxohexanoyl-CoA + NADH + H+ (R04748, EC 1.1.1.211, 1.1.1.35). Catalysed by 3-hydroxyacyl-CoA dehydrogenase: HADH; enoyl-CoA hydratase / 3-hydroxyacyl-CoA dehydrogenase / 3,2-trans-enoyl-CoA isomerase: EHHADH; enoyl-CoA hydratase / long-chain 3-hydroxyacyl-CoA dehydrogenase: HADHA.
24. 3-Oxohexanoyl-CoA <=> Butanoyl-CoA + Acetyl-CoA. Acetyl-CoA + Butanoyl-CoA <=> CoA + 3-Oxohexanoyl-CoA (R01177, EC 2.3.1.16, 2.3.1.9). Catalysed by acetyl-CoA C-acetyltransferase: ACAT1 (101789922), ACAT2 (101793009); acetyl-CoA acyltransferase 2: ACAA2; acetyl-CoA acyltransferase: HADHB; acetyl-CoA acyltransferase 1: ACAA1.
